A KEGG organism pathway
Organism: Acinetobacter sp. NyZ410 (Prokaryotes > Bacteria > other Gammaproteobacteria > Acinetobacter)
Genes are placed on KEGG's reference pathway by orthology. The organism may not use every step.
Only part of this genome's gene assignments is listed here.

Reaction sequence 1 (genes listed for only part of it):
1. L-Methionine => S-Adenosyl-L-methionine. Orthophosphate + Diphosphate + S-Adenosyl-L-methionine <=> ATP + L-Methionine + H2O (R00177, EC 2.5.1.6). Catalysed by S-adenosylmethionine synthetase: metK (MTO68_14010).
2. S-Adenosyl-L-methionine => S-Adenosyl-L-homocysteine. Reaction R04858.
3. S-Adenosyl-L-homocysteine => L-Homocysteine. S-Adenosyl-L-homocysteine + H2O <=> Adenosine + L-Homocysteine (R00192, EC 3.13.2.1). Catalysed by adenosylhomocysteinase: ahcY (MTO68_16230).
4. L-Serine + L-Homocysteine => L-Cystathionine. Reaction R01290.

Further reactions:
* 4-Phospho-L-aspartate => L-Aspartate 4-semialdehyde. L-Aspartate 4-semialdehyde + Orthophosphate + NADP+ <=> 4-Phospho-L-aspartate + NADPH + H+ (R02291, EC 1.2.1.11). Catalysed by aspartate-semialdehyde dehydrogenase: asd (MTO68_02305).
* O-Acetyl-L-serine + Hydrogen sulfide => L-Cysteine. O-Acetyl-L-serine + Hydrogen sulfide <=> L-Cysteine + Acetate (R00897, EC 2.5.1.47). Catalysed by cysteine synthase: cysK (MTO68_12480).
* 2-Oxobutanoate <=> (S)-2-Aminobutanoate. (S)-2-Aminobutanoate + 2-Oxoglutarate <=> 2-Oxobutanoate + L-Glutamate (R10991, EC 2.6.1.42). Catalysed by branched-chain amino acid aminotransferase: MTO68_03400.
* (S)-2-Aminobutanoate => gamma-L-Glutamyl-L-2-aminobutyrate. ATP + L-Glutamate + (S)-2-Aminobutanoate <=> ADP + Orthophosphate + gamma-L-Glutamyl-L-2-aminobutyrate (R10993, EC 6.3.2.2). Catalysed by glutamate---cysteine ligase: gshA (MTO68_00630).
* O-Phospho-L-serine <=> 3-Phosphonooxypyruvate. O-Phospho-L-serine + 2-Oxoglutarate <=> 3-Phosphonooxypyruvate + L-Glutamate (R04173, EC 2.6.1.52). Catalysed by phosphoserine aminotransferase: serC (MTO68_14820).
* O-Phospho-L-serine => L-Cysteine. O-Phospho-L-serine + Hydrogen sulfide <=> L-Cysteine + Orthophosphate (R07274, EC 2.5.1.47). Catalysed by cysteine synthase: cysK.
* O-Acetyl-L-serine => S-Sulfo-L-cysteine. O-Acetyl-L-serine + Thiosulfate <=> S-Sulfo-L-cysteine + Acetate (R03132, EC 2.5.1.144). Catalysed by S-sulfo-L-cysteine synthase (O-acetyl-L-serine-dependent): cysM (MTO68_20140).

Name of this pathway: Cysteine and methionine metabolism - Acinetobacter sp. NyZ410
KEGG pathway acny00270
Class: Metabolism > Amino acid metabolism
